Valine, leucine and isoleucine biosynthesis in Paramagnetospirillum magneticum
Subsystem of Magnetospirillum magneticum AMB-1 (ModelSEED/ProjectNotebooks), a genome-scale metabolic model of Paramagnetospirillum magneticum. It holds 9 reactions and 9 genes.
The model file names no subsystems; reactions are grouped by the subsystem or pathway that their identifiers have in BiGG, VMH, KEGG or MetaCyc, so a group may be only a fragment of its pathway.

reaction | equation | compartment | EC | gene rule | PMID
rxn00902: 3-Carboxy-3-hydroxy-4-methylpentanoate 3-methyl-2-oxobutanoate-lyase | H2O + 3-Methyl-2-oxobutanoate + Acetyl-CoA => H+ + CoA + 2-Isopropylmalate | cytosol | 2.3.3.13, 4.1.3.12 | peg_3158 or peg_3115 or peg_1861 or peg_1391 | -
rxn02789: 2-Isopropylmalate hydro-lyase | 2-Isopropylmalate <=> H2O + 2-Isopropylmaleate | cytosol | 4.2.1.33 | peg_3647 and peg_3648 | -
rxn02811: 3-Isopropylmalate hydro-lyase | 3-Isopropylmalate <=> H2O + 2-Isopropylmaleate | cytosol | 4.2.1.33 | peg_3647 and peg_3648 | -
rxn03435: (R)-2,3-Dihydroxy-3-methylpentanoate:NADP+ oxidoreductase | NADP + 2,3-Dihydroxy-3-methylvalerate <=> (R)-3-Hydroxy-3-methyl-2-oxopentanoate + NADPH + H+ | cytosol | 1.1.1.86 | peg_3155 | -
rxn03436: (S)-2-Aceto-2-hydroxybutanoate:NADP+ oxidoreductase (isomerizing) | 2-Aceto-2-hydroxybutanoate <=> (R)-3-Hydroxy-3-methyl-2-oxopentanoate | cytosol | 1.1.1.86, 5.4.99.3 | peg_3155 | -
rxn03437: (R)-2,3-Dihydroxy-3-methylpentanoate hydro-lyase | 2,3-Dihydroxy-3-methylvalerate => H2O + 3MOP | cytosol | 4.2.1.9 | peg_2239 | -
rxn03062: 3-Isopropylmalate:NAD+ oxidoreductase | 3-Isopropylmalate + NAD <=> H+ + NADH + 2-isopropyl-3-oxosuccinate | cytosol | 1.1.1.85 | peg_3649 | -
rxn01208: 2-Oxo-4-methyl-3-carboxypentanoate decarboxylation | H+ + 2-isopropyl-3-oxosuccinate => 4MOP + CO2 | cytosol | - | none (spontaneous) | -
rxn03068: (R)-2,3-Dihydroxy-3-methylbutanoate:NADP+ oxidoreductase | NADP + 2,3-Dihydroxy-isovalerate <=> NADPH + H+ + 2-Oxo-3-hydroxyisovalerate | cytosol | 1.1.1.86 | peg_3155 | -

Genes: peg_3158, peg_3115, peg_1861, peg_1391, peg_3155, peg_2239, peg_3647, peg_3648, peg_3649